modelSCE_Amylase (edkerk/pcSecYeastSpecies): Reactions with no subsystem (part 78 of 132)
Organism: Saccharomyces cerevisiae S288C
21266 reactions and 874 genes.

15470. YHR163W Misfolding (YHR163W_misfold_c)
   YHR163W_folding -> YHR163W_misfolding  (cytoplasm)

15471. YHR163W Misfolding (YHR163W_degradation_misfolding_c)
   YHR163W_misfolding -> YHR163W_subunit  (cytoplasm)

15472. r_YHR163W_subunit_degradation
   323 H2O + 323 ATP + YHR163W_subunit -> 323 H+ + 323 phosphate + 17 L-glutamate + 4 L-methionine + 16 L-alanine + 10 L-glutamine + 323 ADP + 17 L-aspartate + 13 L-glycine + 8 L-arginine + 9 L-asparagine + 24 L-serine + 4 L-cysteine + 5 L-histidine + 10 L-isoleucine + 12 L-proline + 14 L-threonine + 4 L-tryptophan + 6 L-tyrosine + 25 L-leucine + 19 L-lysine + 13 L-phenylalanine + 20 L-valine  (cytoplasm)

15473. YHR174W folding into c (YHR174W_folding_c)
   YHR174W_peptide -> YHR174W_folding  (cytoplasm)

15474. YHR174W Misfolding (YHR174W_misfold_c)
   YHR174W_folding -> YHR174W_misfolding  (cytoplasm)

15475. YHR174W Misfolding (YHR174W_degradation_misfolding_c)
   YHR174W_misfolding -> YHR174W_subunit  (cytoplasm)

15476. r_YHR174W_subunit_degradation
   568 H2O + 568 ATP + YHR174W_subunit -> 568 H+ + 568 phosphate + 28 L-glutamate + 11 L-methionine + 58 L-alanine + 9 L-glutamine + 568 ADP + 30 L-aspartate + 35 L-glycine + 14 L-arginine + 21 L-asparagine + 30 L-serine + L-cysteine + 10 L-histidine + 20 L-isoleucine + 13 L-proline + 20 L-threonine + 5 L-tryptophan + 10 L-tyrosine + 38 L-leucine + 35 L-lysine + 15 L-phenylalanine + 35 L-valine  (cytoplasm)

15477. YHR183W folding into c (YHR183W_folding_c)
   YHR183W_peptide -> YHR183W_folding  (cytoplasm)

15478. YHR183W Misfolding (YHR183W_misfold_c)
   YHR183W_folding -> YHR183W_misfolding  (cytoplasm)

15479. YHR183W Misfolding (YHR183W_degradation_misfolding_c)
   YHR183W_misfolding -> YHR183W_subunit  (cytoplasm)

15480. r_YHR183W_subunit_degradation
   635 H2O + 635 ATP + YHR183W_subunit -> 635 H+ + 635 phosphate + 27 L-glutamate + 12 L-methionine + 47 L-alanine + 14 L-glutamine + 635 ADP + 31 L-aspartate + 47 L-glycine + 21 L-arginine + 21 L-asparagine + 30 L-serine + 7 L-cysteine + 9 L-histidine + 36 L-isoleucine + 21 L-proline + 19 L-threonine + 8 L-tryptophan + 15 L-tyrosine + 42 L-leucine + 33 L-lysine + 22 L-phenylalanine + 28 L-valine  (cytoplasm)

15481. YHR190W_Post_translation_PSTA_sec_RAC_complex
   YHR190W_peptide -> YHR190W_translocate_1  (cytoplasm)

15482. YHR190W_Post_translation_PSTA_sec_Ssa1_Ydj1_Snl1_complex
   H2O + ATP + YHR190W_translocate_1 -> H+ + phosphate + ADP + YHR190W_translocate_2  (cytoplasm)

15483. YHR190W_Post_translation_PSTA_sec_SEC61SEC63C_complex
   YHR190W_translocate_2 -> YHR190W_translocate_3  (cytoplasm)

15484. YHR201C folding into c (YHR201C_folding_c)
   YHR201C_peptide -> YHR201C_folding  (cytoplasm)

15485. YHR201C Misfolding (YHR201C_misfold_c)
   YHR201C_folding -> YHR201C_misfolding  (cytoplasm)

15486. YHR201C Misfolding (YHR201C_degradation_misfolding_c)
   YHR201C_misfolding -> YHR201C_subunit  (cytoplasm)

15487. r_YHR201C_subunit_degradation
   516 H2O + 516 ATP + YHR201C_subunit -> 516 H+ + 516 phosphate + 34 L-glutamate + 9 L-methionine + 18 L-alanine + 15 L-glutamine + 516 ADP + 26 L-aspartate + 24 L-glycine + 19 L-arginine + 22 L-asparagine + 35 L-serine + 5 L-cysteine + 7 L-histidine + 27 L-isoleucine + 9 L-proline + 9 L-threonine + 3 L-tryptophan + 14 L-tyrosine + 43 L-leucine + 32 L-lysine + 15 L-phenylalanine + 32 L-valine  (cytoplasm)

15488. YHR215W signal peptide recognition (YHR215W_co_translation_TC_sec_SRPC_complex)
   YHR215W_peptide -> YHR215W_translocate_1  (cytoplasm)

15489. YHR215W signal peptide recognition (YHR215W_co_translation_TC_sec_SRC_complex)
   YHR215W_translocate_1 -> YHR215W_translocate_2  (cytoplasm)

15490. Biding of YHR215W-SRPC-SRC to the translocator SEC61C SRCPC and SRC dissociation (YHR215W_co_translation_TC_sec_SEC61C_complex)
   2 H2O + 2 GTP + YHR215W_translocate_2 -> H+ + 2 phosphate + 2 GDP + YHR215W_translocate_3  (cytoplasm)

15491. Biding of YHR215W-SRPC-SRC to the translocator SEC61C alternative SRCPC and SRC dissociation (YHR215W_co_translation_TC_sec_SSH1C_complex)
   2 H2O + 2 GTP + YHR215W_translocate_2 -> H+ + 2 phosphate + 2 GDP + YHR215W_translocate_3  (cytoplasm)

15492. YHR215W_ERNG_NG_OSTC_complex ER N-glycosylation (YHR215W_ERNG_NG_sec_OSTC_complex)
   10 Glucose(3)Mannose(9)GlucoseNAc(2)-PP-dolichol + YHR215W -> 10 dolichyl phosphate + YHR215W_G3M9  (endoplasmic reticulum)

15493. YHR215W_ERNG_FLI_NG_Cwh41p_complex ER Glycan trimming I (YHR215W_ERNG_FLI_NG_sec_Cwh41p_complex)
   10 H2O + YHR215W_G3M9 -> 10 D-glucose + YHR215W_G2M9  (endoplasmic reticulum)

15494. YHR215W_ERNG_FLII_NG_Rot2p_complex ER Glycan trimming II (YHR215W_ERNG_FLII_NG_sec_Rot2p_complex)
   10 H2O + YHR215W_G2M9 -> 10 D-glucose + YHR215W_G1M9  (endoplasmic reticulum)

15495. YHR215W_ERNG_FLIII_NG_Rot2p_complex ER Glycan trimming III (YHR215W_ERNG_FLIII_NG_sec_Rot2p_complex)
   10 H2O + YHR215W_G1M9 -> 10 D-glucose + YHR215W_M9  (endoplasmic reticulum)

15496. YHR215W_ERNG_FLIV_NG_Mns1p_complex ER demanosylation I (YHR215W_ERNG_FLIV_NG_sec_Mns1p_complex)
   10 H2O + YHR215W_M9 -> 10 D-mannose + YHR215W_M8  (endoplasmic reticulum)

15497. YHR215W_M8_s_COPII_normal_ERGL1A_sec_Sec12p_Sar1p_Sec23p_Sec24p_Erv29p_Bet1p_Bos1p_complex Pre budding complex forming for soluble proteins (YHR215W_COPII_normal_ERGL1A_sec_Sec12p_Sar1p_Sec23p_Sec24p_Erv29p_Bet1p_Bos1p_complex)
   H2O + GTP + YHR215W_M8 -> H+ + phosphate + GDP + YHR215W_M8_COP_coated  (endoplasmic reticulum)

15498. YHR215W M9 ERAD misfold sec Kar2p complex (YHR215W_misfold_ERAD_sec_Kar2p_complex)
   12 H2O + 12 ATP + YHR215W_M9 -> 12 H+ + 12 phosphate + 12 ADP + YHR215W_M9_misf  (endoplasmic reticulum)

15499. YHR215W M9 ERAD2B (YHR215W_ERAD2B)
   YHR215W_M9_misf -> YHR215W_M9_misf_G1  (endoplasmic reticulum)

15500. YHR215W_M9_ER demanosylation_s_ERAD3A_sec_Mns1p_complex (YHR215W_ERAD3A_sec_Mns1p_complex)
   10 H2O + YHR215W_M9_misf_G1 -> 10 D-mannose + YHR215W_M9_misf_G2  (endoplasmic reticulum)

15501. YHR215W_M9_ERNG_FL_NG_Htm1p_Pdi1P complex ER demanosylation (YHR215W_ERAD4A_sec_Mnl1p_Pdi1p_complex)
   10 H2O + YHR215W_M9_misf_G2 -> 10 D-mannose + YHR215W_M9_misf_G3  (endoplasmic reticulum)

15502. YHR215W M9 GPImisfoldII (YHR215W_ERAD5B)
   YHR215W_M9_misf_G3 -> YHR215W_M9_misf_G4  (endoplasmic reticulum)

15503. YHR215W_M9_Survaliancecplx formation of misfoled protein_Yos9p_Hrd3p_Hrd1p_Usa1p_Der1p (YHR215W_ERADL_sec_Cue1p_Ubc6p_Ubc7p_Yos9p_Hrd1p_Hrd3p_Der1p_Usa1p_complex)
   YHR215W_M9_misf_G4 -> YHR215W_M9_misf_G5  (endoplasmic reticulum)

15504. YHR215W M9 cycle accumulation (YHR215W_cycle_accumulation)
   YHR215W_M9_misf -> YHR215W_M9_misf2  (endoplasmic reticulum)

15505. YHR215W M9 cycle accumulation sec acc kar2p complex (YHR215W_cycle_accumulation_sec_acc_Kar2p_complex)
   120 H2O + 120 ATP + YHR215W_M9_misf2 -> 120 H+ + 120 phosphate + 120 ADP + YHR215W_M9_misfolding_acc  (endoplasmic reticulum)

15506. YHR216W folding into c (YHR216W_folding_c)
   YHR216W_peptide -> YHR216W_folding  (cytoplasm)

15507. YHR216W Misfolding (YHR216W_misfold_c)
   YHR216W_folding -> YHR216W_misfolding  (cytoplasm)

15508. YHR216W Misfolding (YHR216W_degradation_misfolding_c)
   YHR216W_misfolding -> YHR216W_subunit  (cytoplasm)

15509. r_YHR216W_subunit_degradation
   679 H2O + 679 ATP + YHR216W_subunit -> 679 H+ + 679 phosphate + 25 L-glutamate + 21 L-methionine + 36 L-alanine + 21 L-glutamine + 679 ADP + 26 L-aspartate + 53 L-glycine + 23 L-arginine + 29 L-asparagine + 39 L-serine + 8 L-cysteine + 7 L-histidine + 29 L-isoleucine + 16 L-proline + 35 L-threonine + L-tryptophan + 13 L-tyrosine + 50 L-leucine + 34 L-lysine + 18 L-phenylalanine + 40 L-valine  (cytoplasm)

15510. YIL002C folding into c (YIL002C_folding_c)
   YIL002C_peptide -> YIL002C_folding  (cytoplasm)

15511. YIL002C Misfolding (YIL002C_misfold_c)
   YIL002C_folding -> YIL002C_misfolding  (cytoplasm)

15512. YIL002C Misfolding (YIL002C_degradation_misfolding_c)
   YIL002C_misfolding -> YIL002C_subunit  (cytoplasm)

15513. r_YIL002C_subunit_degradation
   1229 H2O + 1229 ATP + YIL002C_subunit -> 1229 H+ + 1229 phosphate + 67 L-glutamate + 14 L-methionine + 38 L-alanine + 28 L-glutamine + 1229 ADP + 62 L-aspartate + 51 L-glycine + 44 L-arginine + 39 L-asparagine + 86 L-serine + 10 L-cysteine + 18 L-histidine + 75 L-isoleucine + 38 L-proline + 49 L-threonine + 13 L-tryptophan + 45 L-tyrosine + 84 L-leucine + 78 L-lysine + 48 L-phenylalanine + 60 L-valine  (cytoplasm)

15514. YIL009W_Post_translation_PSTA_sec_RAC_complex
   YIL009W_peptide -> YIL009W_translocate_1  (cytoplasm)

15515. YIL009W_Post_translation_PSTA_sec_Ssa1_Ydj1_Snl1_complex
   H2O + ATP + YIL009W_translocate_1 -> H+ + phosphate + ADP + YIL009W_translocate_2  (cytoplasm)

15516. YIL009W_Post_translation_PSTA_sec_SEC61SEC63C_complex
   YIL009W_translocate_2 -> YIL009W_translocate_3  (cytoplasm)

15517. YIL010W_Post_translation_PSTA_sec_RAC_complex
   YIL010W_peptide -> YIL010W_translocate_1  (cytoplasm)

15518. YIL010W_Post_translation_PSTA_sec_Ssa1_Ydj1_Snl1_complex
   H2O + ATP + YIL010W_translocate_1 -> H+ + phosphate + ADP + YIL010W_translocate_2  (cytoplasm)

15519. YIL010W_Post_translation_PSTA_sec_SEC61SEC63C_complex
   YIL010W_translocate_2 -> YIL010W_translocate_3  (cytoplasm)

15520. YIL013C_Post_translation_PSTA_sec_RAC_complex
   YIL013C_peptide -> YIL013C_translocate_1  (cytoplasm)

15521. YIL013C_Post_translation_PSTA_sec_Ssa1_Ydj1_Snl1_complex
   H2O + ATP + YIL013C_translocate_1 -> H+ + phosphate + ADP + YIL013C_translocate_2  (cytoplasm)

15522. YIL013C_Post_translation_PSTA_sec_SEC61SEC63C_complex
   YIL013C_translocate_2 -> YIL013C_translocate_3  (cytoplasm)

15523. YIL013C_ERNG_NG_OSTC_complex ER N-glycosylation (YIL013C_ERNG_NG_sec_OSTC_complex)
   4 Glucose(3)Mannose(9)GlucoseNAc(2)-PP-dolichol + YIL013C -> 4 dolichyl phosphate + YIL013C_G3M9  (endoplasmic reticulum)

15524. YIL013C_ERNG_FLI_NG_Cwh41p_complex ER Glycan trimming I (YIL013C_ERNG_FLI_NG_sec_Cwh41p_complex)
   4 H2O + YIL013C_G3M9 -> 4 D-glucose + YIL013C_G2M9  (endoplasmic reticulum)

15525. YIL013C_ERNG_FLII_NG_Rot2p_complex ER Glycan trimming II (YIL013C_ERNG_FLII_NG_sec_Rot2p_complex)
   4 H2O + YIL013C_G2M9 -> 4 D-glucose + YIL013C_G1M9  (endoplasmic reticulum)

15526. YIL013C_ERNG_FLIII_NG_Rot2p_complex ER Glycan trimming III (YIL013C_ERNG_FLIII_NG_sec_Rot2p_complex)
   4 H2O + YIL013C_G1M9 -> 4 D-glucose + YIL013C_M9  (endoplasmic reticulum)

15527. YIL013C_ERNG_FLIV_NG_Mns1p_complex ER demanosylation I (YIL013C_ERNG_FLIV_NG_sec_Mns1p_complex)
   4 H2O + YIL013C_M9 -> 4 D-mannose + YIL013C_M8  (endoplasmic reticulum)

15528. YIL013C_M8_COPII_TransM_ERGL1B_sec_Sec12p_Sar1p_Sec23p_Sec24p_Bet1p_Bos1p_complex Pre budding complex forming for soluble proteins (YIL013C_COPII_TransM_ERGL1B_sec_Sec12p_Sar1p_Sec23p_Sec24p_Bet1p_Bos1p_complex)
   H2O + GTP + YIL013C_M8 -> H+ + phosphate + GDP + YIL013C_M8_COP_coated  (endoplasmic reticulum)

15529. YIL013C M9 ERAD misfold sec Kar2p complex (YIL013C_misfold_ERAD_sec_Kar2p_complex)
   35 H2O + 35 ATP + YIL013C_M9 -> 35 H+ + 35 phosphate + 35 ADP + YIL013C_M9_misf  (endoplasmic reticulum)

15530. YIL013C M9 ERAD2B (YIL013C_ERAD2B)
   YIL013C_M9_misf -> YIL013C_M9_misf_G1  (endoplasmic reticulum)

15531. YIL013C_M9_ER demanosylation_s_ERAD3A_sec_Mns1p_complex (YIL013C_ERAD3A_sec_Mns1p_complex)
   4 H2O + YIL013C_M9_misf_G1 -> 4 D-mannose + YIL013C_M9_misf_G2  (endoplasmic reticulum)

15532. YIL013C_M9_ERNG_FL_NG_Htm1p_Pdi1P complex ER demanosylation (YIL013C_ERAD4A_sec_Mnl1p_Pdi1p_complex)
   4 H2O + YIL013C_M9_misf_G2 -> 4 D-mannose + YIL013C_M9_misf_G3  (endoplasmic reticulum)

15533. YIL013C M9 GPImisfoldII (YIL013C_ERAD5B)
   YIL013C_M9_misf_G3 -> YIL013C_M9_misf_G4  (endoplasmic reticulum)

15534. YIL013C_M9_Survaliancecplx formation of misfoled protein_Yos9p_Hrd3p_Hrd1p_Usa1p_Der1p (YIL013C_ERADL_sec_Cue1p_Ubc6p_Ubc7p_Yos9p_Hrd1p_Hrd3p_Der1p_Usa1p_complex)
   YIL013C_M9_misf_G4 -> YIL013C_M9_misf_G5  (endoplasmic reticulum)

15535. YIL013C M9 cycle accumulation (YIL013C_cycle_accumulation)
   YIL013C_M9_misf -> YIL013C_M9_misf2  (endoplasmic reticulum)

15536. YIL013C M9 cycle accumulation sec acc kar2p complex (YIL013C_cycle_accumulation_sec_acc_Kar2p_complex)
   350 H2O + 350 ATP + YIL013C_M9_misf2 -> 350 H+ + 350 phosphate + 350 ADP + YIL013C_M9_misfolding_acc  (endoplasmic reticulum)

15537. YIL020C folding into c (YIL020C_folding_c)
   YIL020C_peptide -> YIL020C_folding  (cytoplasm)

15538. YIL020C Misfolding (YIL020C_misfold_c)
   YIL020C_folding -> YIL020C_misfolding  (cytoplasm)

15539. YIL020C Misfolding (YIL020C_degradation_misfolding_c)
   YIL020C_misfolding -> YIL020C_subunit  (cytoplasm)

15540. r_YIL020C_subunit_degradation
   339 H2O + 339 ATP + YIL020C_subunit -> 339 H+ + 339 phosphate + 17 L-glutamate + 3 L-methionine + 11 L-alanine + 10 L-glutamine + 339 ADP + 23 L-aspartate + 22 L-glycine + 10 L-arginine + 11 L-asparagine + 13 L-serine + 8 L-cysteine + 6 L-histidine + 12 L-isoleucine + 4 L-proline + 15 L-threonine + 7 L-tryptophan + 6 L-tyrosine + 30 L-leucine + 24 L-lysine + 11 L-phenylalanine + 19 L-valine  (cytoplasm)

15541. YIL023C signal peptide recognition (YIL023C_co_translation_TC_sec_SRPC_complex)
   YIL023C_peptide -> YIL023C_translocate_1  (cytoplasm)

15542. YIL023C signal peptide recognition (YIL023C_co_translation_TC_sec_SRC_complex)
   YIL023C_translocate_1 -> YIL023C_translocate_2  (cytoplasm)

15543. Biding of YIL023C-SRPC-SRC to the translocator SEC61C SRCPC and SRC dissociation (YIL023C_co_translation_TC_sec_SEC61C_complex)
   2 H2O + 2 GTP + YIL023C_translocate_2 -> H+ + 2 phosphate + 2 GDP + YIL023C_translocate_3  (cytoplasm)

15544. Biding of YIL023C-SRPC-SRC to the translocator SEC61C alternative SRCPC and SRC dissociation (YIL023C_co_translation_TC_sec_SSH1C_complex)
   2 H2O + 2 GTP + YIL023C_translocate_2 -> H+ + 2 phosphate + 2 GDP + YIL023C_translocate_3  (cytoplasm)

15545. YIL023C_ERNG_NG_OSTC_complex ER N-glycosylation (YIL023C_ERNG_NG_sec_OSTC_complex)
   3 Glucose(3)Mannose(9)GlucoseNAc(2)-PP-dolichol + YIL023C -> 3 dolichyl phosphate + YIL023C_G3M9  (endoplasmic reticulum)

15546. YIL023C_ERNG_FLI_NG_Cwh41p_complex ER Glycan trimming I (YIL023C_ERNG_FLI_NG_sec_Cwh41p_complex)
   3 H2O + YIL023C_G3M9 -> 3 D-glucose + YIL023C_G2M9  (endoplasmic reticulum)

15547. YIL023C_ERNG_FLII_NG_Rot2p_complex ER Glycan trimming II (YIL023C_ERNG_FLII_NG_sec_Rot2p_complex)
   3 H2O + YIL023C_G2M9 -> 3 D-glucose + YIL023C_G1M9  (endoplasmic reticulum)

15548. YIL023C_ERNG_FLIII_NG_Rot2p_complex ER Glycan trimming III (YIL023C_ERNG_FLIII_NG_sec_Rot2p_complex)
   3 H2O + YIL023C_G1M9 -> 3 D-glucose + YIL023C_M9  (endoplasmic reticulum)

15549. YIL023C_ERNG_FLIV_NG_Mns1p_complex ER demanosylation I (YIL023C_ERNG_FLIV_NG_sec_Mns1p_complex)
   3 H2O + YIL023C_M9 -> 3 D-mannose + YIL023C_M8  (endoplasmic reticulum)

15550. YIL023C_M8_COPII_TransM_ERGL1B_sec_Sec12p_Sar1p_Sec23p_Sec24p_Bet1p_Bos1p_complex Pre budding complex forming for soluble proteins (YIL023C_COPII_TransM_ERGL1B_sec_Sec12p_Sar1p_Sec23p_Sec24p_Bet1p_Bos1p_complex)
   H2O + GTP + YIL023C_M8 -> H+ + phosphate + GDP + YIL023C_M8_COP_coated  (endoplasmic reticulum)

15551. YIL023C M9 ERAD misfold sec Kar2p complex (YIL023C_misfold_ERAD_sec_Kar2p_complex)
   9 H2O + 9 ATP + YIL023C_M9 -> 9 H+ + 9 phosphate + 9 ADP + YIL023C_M9_misf  (endoplasmic reticulum)

15552. YIL023C M9 ERAD2B (YIL023C_ERAD2B)
   YIL023C_M9_misf -> YIL023C_M9_misf_G1  (endoplasmic reticulum)

15553. YIL023C_M9_ER demanosylation_s_ERAD3A_sec_Mns1p_complex (YIL023C_ERAD3A_sec_Mns1p_complex)
   3 H2O + YIL023C_M9_misf_G1 -> 3 D-mannose + YIL023C_M9_misf_G2  (endoplasmic reticulum)

15554. YIL023C_M9_ERNG_FL_NG_Htm1p_Pdi1P complex ER demanosylation (YIL023C_ERAD4A_sec_Mnl1p_Pdi1p_complex)
   3 H2O + YIL023C_M9_misf_G2 -> 3 D-mannose + YIL023C_M9_misf_G3  (endoplasmic reticulum)

15555. YIL023C M9 GPImisfoldII (YIL023C_ERAD5B)
   YIL023C_M9_misf_G3 -> YIL023C_M9_misf_G4  (endoplasmic reticulum)

15556. YIL023C M9 sec Cue1p Ubc6p Ubc7p Hrd1p Hrd3p Der1p complex (YIL023C_ERADM_sec_Cue1p_Ubc6p_Ubc7p_Hrd1p_Hrd3p_Der1p_complex)
   YIL023C_M9_misf_G4 -> YIL023C_M9_misf_G5  (endoplasmic reticulum)

15557. YIL023C M9 ERADM2 sec Cue1p Ubc6p Ubc7p Doa10p complex (YIL023C_ERADM2_sec_Cue1p_Ubc6p_Ubc7p_Doa10p_complex)
   YIL023C_M9_misf_G4 -> YIL023C_M9_misf_G5  (endoplasmic reticulum)

15558. YIL023C M9 cycle accumulation (YIL023C_cycle_accumulation)
   YIL023C_M9_misf -> YIL023C_M9_misf2  (endoplasmic reticulum)

15559. YIL023C M9 cycle accumulation sec acc kar2p complex (YIL023C_cycle_accumulation_sec_acc_Kar2p_complex)
   90 H2O + 90 ATP + YIL023C_M9_misf2 -> 90 H+ + 90 phosphate + 90 ADP + YIL023C_M9_misfolding_acc  (endoplasmic reticulum)

15560. YIL043C signal peptide recognition (YIL043C_co_translation_TC_sec_SRPC_complex)
   YIL043C_peptide -> YIL043C_translocate_1  (cytoplasm)

15561. YIL043C signal peptide recognition (YIL043C_co_translation_TC_sec_SRC_complex)
   YIL043C_translocate_1 -> YIL043C_translocate_2  (cytoplasm)

15562. Biding of YIL043C-SRPC-SRC to the translocator SEC61C SRCPC and SRC dissociation (YIL043C_co_translation_TC_sec_SEC61C_complex)
   2 H2O + 2 GTP + YIL043C_translocate_2 -> H+ + 2 phosphate + 2 GDP + YIL043C_translocate_3  (cytoplasm)

15563. Biding of YIL043C-SRPC-SRC to the translocator SEC61C alternative SRCPC and SRC dissociation (YIL043C_co_translation_TC_sec_SSH1C_complex)
   2 H2O + 2 GTP + YIL043C_translocate_2 -> H+ + 2 phosphate + 2 GDP + YIL043C_translocate_3  (cytoplasm)

15564. YIL048W_Post_translation_PSTA_sec_RAC_complex
   YIL048W_peptide -> YIL048W_translocate_1  (cytoplasm)

15565. YIL048W_Post_translation_PSTA_sec_Ssa1_Ydj1_Snl1_complex
   H2O + ATP + YIL048W_translocate_1 -> H+ + phosphate + ADP + YIL048W_translocate_2  (cytoplasm)

15566. YIL048W_Post_translation_PSTA_sec_SEC61SEC63C_complex
   YIL048W_translocate_2 -> YIL048W_translocate_3  (cytoplasm)

15567. YIL053W folding into c (YIL053W_folding_c)
   YIL053W_peptide -> YIL053W_folding  (cytoplasm)

15568. YIL053W Misfolding (YIL053W_misfold_c)
   YIL053W_folding -> YIL053W_misfolding  (cytoplasm)

15569. YIL053W Misfolding (YIL053W_degradation_misfolding_c)
   YIL053W_misfolding -> YIL053W_subunit  (cytoplasm)

15570. r_YIL053W_subunit_degradation
   325 H2O + 325 ATP + YIL053W_subunit -> 325 H+ + 325 phosphate + 19 L-glutamate + 3 L-methionine + 26 L-alanine + 3 L-glutamine + 325 ADP + 21 L-aspartate + 17 L-glycine + 6 L-arginine + 9 L-asparagine + 8 L-serine + 3 L-cysteine + 6 L-histidine + 21 L-isoleucine + 15 L-proline + 10 L-threonine + 5 L-tryptophan + 9 L-tyrosine + 17 L-leucine + 26 L-lysine + 13 L-phenylalanine + 14 L-valine  (cytoplasm)

15571. YIL066C_Post_translation_PSTA_sec_RAC_complex
   YIL066C_peptide -> YIL066C_translocate_1  (cytoplasm)

15572. YIL066C_Post_translation_PSTA_sec_Ssa1_Ydj1_Snl1_complex
   H2O + ATP + YIL066C_translocate_1 -> H+ + phosphate + ADP + YIL066C_translocate_2  (cytoplasm)

15573. YIL066C_Post_translation_PSTA_sec_SEC61SEC63C_complex
   YIL066C_translocate_2 -> YIL066C_translocate_3  (cytoplasm)

15574. YIL074C folding into c (YIL074C_folding_c)
   YIL074C_peptide -> YIL074C_folding  (cytoplasm)

15575. YIL074C Misfolding (YIL074C_misfold_c)
   YIL074C_folding -> YIL074C_misfolding  (cytoplasm)

15576. YIL074C Misfolding (YIL074C_degradation_misfolding_c)
   YIL074C_misfolding -> YIL074C_subunit  (cytoplasm)

15577. r_YIL074C_subunit_degradation
   609 H2O + 609 ATP + YIL074C_subunit -> 609 H+ + 609 phosphate + 28 L-glutamate + 10 L-methionine + 38 L-alanine + 18 L-glutamine + 609 ADP + 22 L-aspartate + 30 L-glycine + 16 L-arginine + 27 L-asparagine + 47 L-serine + 4 L-cysteine + 12 L-histidine + 39 L-isoleucine + 17 L-proline + 26 L-threonine + 3 L-tryptophan + 14 L-tyrosine + 43 L-leucine + 27 L-lysine + 14 L-phenylalanine + 35 L-valine  (cytoplasm)

15578. YIL078W folding into c (YIL078W_folding_c)
   YIL078W_peptide -> YIL078W_folding  (cytoplasm)

15579. YIL078W Misfolding (YIL078W_misfold_c)
   YIL078W_folding -> YIL078W_misfolding  (cytoplasm)

15580. YIL078W Misfolding (YIL078W_degradation_misfolding_c)
   YIL078W_misfolding -> YIL078W_subunit  (cytoplasm)

15581. r_YIL078W_subunit_degradation
   954 H2O + 954 ATP + YIL078W_subunit -> 954 H+ + 954 phosphate + 64 L-glutamate + 23 L-methionine + 39 L-alanine + 27 L-glutamine + 954 ADP + 44 L-aspartate + 47 L-glycine + 39 L-arginine + 32 L-asparagine + 47 L-serine + 12 L-cysteine + 19 L-histidine + 35 L-isoleucine + 28 L-proline + 30 L-threonine + 13 L-tryptophan + 24 L-tyrosine + 62 L-leucine + 65 L-lysine + 39 L-phenylalanine + 46 L-valine  (cytoplasm)

15582. YIL083C folding into c (YIL083C_folding_c)
   YIL083C_peptide -> YIL083C_folding  (cytoplasm)

15583. YIL083C Misfolding (YIL083C_misfold_c)
   YIL083C_folding -> YIL083C_misfolding  (cytoplasm)

15584. YIL083C Misfolding (YIL083C_degradation_misfolding_c)
   YIL083C_misfolding -> YIL083C_subunit  (cytoplasm)

15585. r_YIL083C_subunit_degradation
   474 H2O + 474 ATP + YIL083C_subunit -> 474 H+ + 474 phosphate + 26 L-glutamate + 7 L-methionine + 20 L-alanine + 12 L-glutamine + 474 ADP + 18 L-aspartate + 14 L-glycine + 16 L-arginine + 22 L-asparagine + 25 L-serine + 2 L-cysteine + 10 L-histidine + 24 L-isoleucine + 18 L-proline + 26 L-threonine + 4 L-tryptophan + 14 L-tyrosine + 39 L-leucine + 30 L-lysine + 18 L-phenylalanine + 21 L-valine  (cytoplasm)

15586. YIL099W signal peptide recognition (YIL099W_co_translation_TC_sec_SRPC_complex)
   YIL099W_peptide -> YIL099W_translocate_1  (cytoplasm)

15587. YIL099W signal peptide recognition (YIL099W_co_translation_TC_sec_SRC_complex)
   YIL099W_translocate_1 -> YIL099W_translocate_2  (cytoplasm)

15588. Biding of YIL099W-SRPC-SRC to the translocator SEC61C SRCPC and SRC dissociation (YIL099W_co_translation_TC_sec_SEC61C_complex)
   2 H2O + 2 GTP + YIL099W_translocate_2 -> H+ + 2 phosphate + 2 GDP + YIL099W_translocate_3  (cytoplasm)

15589. Biding of YIL099W-SRPC-SRC to the translocator SEC61C alternative SRCPC and SRC dissociation (YIL099W_co_translation_TC_sec_SSH1C_complex)
   2 H2O + 2 GTP + YIL099W_translocate_2 -> H+ + 2 phosphate + 2 GDP + YIL099W_translocate_3  (cytoplasm)

15590. YIL107C folding into c (YIL107C_folding_c)
   YIL107C_peptide -> YIL107C_folding  (cytoplasm)

15591. YIL107C Misfolding (YIL107C_misfold_c)
   YIL107C_folding -> YIL107C_misfolding  (cytoplasm)

15592. YIL107C Misfolding (YIL107C_degradation_misfolding_c)
   YIL107C_misfolding -> YIL107C_subunit  (cytoplasm)

15593. r_YIL107C_subunit_degradation
   1075 H2O + 1075 ATP + YIL107C_subunit -> 1075 H+ + 1075 phosphate + 44 L-glutamate + 17 L-methionine + 41 L-alanine + 24 L-glutamine + 1075 ADP + 60 L-aspartate + 40 L-glycine + 49 L-arginine + 66 L-asparagine + 81 L-serine + 4 L-cysteine + 17 L-histidine + 48 L-isoleucine + 51 L-proline + 47 L-threonine + 6 L-tryptophan + 29 L-tyrosine + 72 L-leucine + 62 L-lysine + 30 L-phenylalanine + 40 L-valine  (cytoplasm)

15594. YIL116W folding into c (YIL116W_folding_c)
   YIL116W_peptide -> YIL116W_folding  (cytoplasm)

15595. YIL116W Misfolding (YIL116W_misfold_c)
   YIL116W_folding -> YIL116W_misfolding  (cytoplasm)

15596. YIL116W Misfolding (YIL116W_degradation_misfolding_c)
   YIL116W_misfolding -> YIL116W_subunit  (cytoplasm)

15597. r_YIL116W_subunit_degradation
   500 H2O + 500 ATP + YIL116W_subunit -> 500 H+ + 500 phosphate + 23 L-glutamate + 10 L-methionine + 28 L-alanine + 9 L-glutamine + 500 ADP + 22 L-aspartate + 23 L-glycine + 14 L-arginine + 24 L-asparagine + 22 L-serine + 9 L-cysteine + 5 L-histidine + 22 L-isoleucine + 17 L-proline + 27 L-threonine + L-tryptophan + 18 L-tyrosine + 46 L-leucine + 28 L-lysine + 10 L-phenylalanine + 28 L-valine  (cytoplasm)

15598. YIL124W_Post_translation_PSTA_sec_RAC_complex
   YIL124W_peptide -> YIL124W_translocate_1  (cytoplasm)

15599. YIL124W_Post_translation_PSTA_sec_Ssa1_Ydj1_Snl1_complex
   H2O + ATP + YIL124W_translocate_1 -> H+ + phosphate + ADP + YIL124W_translocate_2  (cytoplasm)

15600. YIL124W_Post_translation_PSTA_sec_SEC61SEC63C_complex
   YIL124W_translocate_2 -> YIL124W_translocate_3  (cytoplasm)

15601. YIL145C folding into c (YIL145C_folding_c)
   YIL145C_peptide -> YIL145C_folding  (cytoplasm)

15602. YIL145C Misfolding (YIL145C_misfold_c)
   YIL145C_folding -> YIL145C_misfolding  (cytoplasm)

15603. YIL145C Misfolding (YIL145C_degradation_misfolding_c)
   YIL145C_misfolding -> YIL145C_subunit  (cytoplasm)

15604. r_YIL145C_subunit_degradation
   401 H2O + 401 ATP + YIL145C_subunit -> 401 H+ + 401 phosphate + 21 L-glutamate + 8 L-methionine + 15 L-alanine + 14 L-glutamine + 401 ADP + 19 L-aspartate + 13 L-glycine + 17 L-arginine + 15 L-asparagine + 20 L-serine + 4 L-cysteine + 5 L-histidine + 22 L-isoleucine + 16 L-proline + 19 L-threonine + 2 L-tryptophan + 9 L-tyrosine + 29 L-leucine + 15 L-lysine + 15 L-phenylalanine + 32 L-valine  (cytoplasm)

15605. YIL162W signal peptide recognition (YIL162W_co_translation_TC_sec_SRPC_complex)
   YIL162W_peptide -> YIL162W_translocate_1  (cytoplasm)

15606. YIL162W signal peptide recognition (YIL162W_co_translation_TC_sec_SRC_complex)
   YIL162W_translocate_1 -> YIL162W_translocate_2  (cytoplasm)

15607. Biding of YIL162W-SRPC-SRC to the translocator SEC61C SRCPC and SRC dissociation (YIL162W_co_translation_TC_sec_SEC61C_complex)
   2 H2O + 2 GTP + YIL162W_translocate_2 -> H+ + 2 phosphate + 2 GDP + YIL162W_translocate_3  (cytoplasm)

15608. Biding of YIL162W-SRPC-SRC to the translocator SEC61C alternative SRCPC and SRC dissociation (YIL162W_co_translation_TC_sec_SSH1C_complex)
   2 H2O + 2 GTP + YIL162W_translocate_2 -> H+ + 2 phosphate + 2 GDP + YIL162W_translocate_3  (cytoplasm)

15609. YIL162W_ERNG_NG_OSTC_complex ER N-glycosylation (YIL162W_ERNG_NG_sec_OSTC_complex)
   13 Glucose(3)Mannose(9)GlucoseNAc(2)-PP-dolichol + YIL162W -> 13 dolichyl phosphate + YIL162W_G3M9  (endoplasmic reticulum)

15610. YIL162W_ERNG_FLI_NG_Cwh41p_complex ER Glycan trimming I (YIL162W_ERNG_FLI_NG_sec_Cwh41p_complex)
   13 H2O + YIL162W_G3M9 -> 13 D-glucose + YIL162W_G2M9  (endoplasmic reticulum)

15611. YIL162W_ERNG_FLII_NG_Rot2p_complex ER Glycan trimming II (YIL162W_ERNG_FLII_NG_sec_Rot2p_complex)
   13 H2O + YIL162W_G2M9 -> 13 D-glucose + YIL162W_G1M9  (endoplasmic reticulum)

15612. YIL162W_ERNG_FLIII_NG_Rot2p_complex ER Glycan trimming III (YIL162W_ERNG_FLIII_NG_sec_Rot2p_complex)
   13 H2O + YIL162W_G1M9 -> 13 D-glucose + YIL162W_M9  (endoplasmic reticulum)

15613. YIL162W_ERNG_FLIV_NG_Mns1p_complex ER demanosylation I (YIL162W_ERNG_FLIV_NG_sec_Mns1p_complex)
   13 H2O + YIL162W_M9 -> 13 D-mannose + YIL162W_M8  (endoplasmic reticulum)

15614. YIL162W_M8_s_COPII_normal_ERGL1A_sec_Sec12p_Sar1p_Sec23p_Sec24p_Erv29p_Bet1p_Bos1p_complex Pre budding complex forming for soluble proteins (YIL162W_COPII_normal_ERGL1A_sec_Sec12p_Sar1p_Sec23p_Sec24p_Erv29p_Bet1p_Bos1p_complex)
   H2O + GTP + YIL162W_M8 -> H+ + phosphate + GDP + YIL162W_M8_COP_coated  (endoplasmic reticulum)

15615. YIL162W M9 ERAD misfold sec Kar2p complex (YIL162W_misfold_ERAD_sec_Kar2p_complex)
   13 H2O + 13 ATP + YIL162W_M9 -> 13 H+ + 13 phosphate + 13 ADP + YIL162W_M9_misf  (endoplasmic reticulum)

15616. YIL162W M9 ERAD2B (YIL162W_ERAD2B)
   YIL162W_M9_misf -> YIL162W_M9_misf_G1  (endoplasmic reticulum)

15617. YIL162W_M9_ER demanosylation_s_ERAD3A_sec_Mns1p_complex (YIL162W_ERAD3A_sec_Mns1p_complex)
   13 H2O + YIL162W_M9_misf_G1 -> 13 D-mannose + YIL162W_M9_misf_G2  (endoplasmic reticulum)

15618. YIL162W_M9_ERNG_FL_NG_Htm1p_Pdi1P complex ER demanosylation (YIL162W_ERAD4A_sec_Mnl1p_Pdi1p_complex)
   13 H2O + YIL162W_M9_misf_G2 -> 13 D-mannose + YIL162W_M9_misf_G3  (endoplasmic reticulum)

15619. YIL162W M9 GPImisfoldII (YIL162W_ERAD5B)
   YIL162W_M9_misf_G3 -> YIL162W_M9_misf_G4  (endoplasmic reticulum)

15620. YIL162W_M9_Survaliancecplx formation of misfoled protein_Yos9p_Hrd3p_Hrd1p_Usa1p_Der1p (YIL162W_ERADL_sec_Cue1p_Ubc6p_Ubc7p_Yos9p_Hrd1p_Hrd3p_Der1p_Usa1p_complex)
   YIL162W_M9_misf_G4 -> YIL162W_M9_misf_G5  (endoplasmic reticulum)

15621. YIL162W M9 cycle accumulation (YIL162W_cycle_accumulation)
   YIL162W_M9_misf -> YIL162W_M9_misf2  (endoplasmic reticulum)

15622. YIL162W M9 cycle accumulation sec acc kar2p complex (YIL162W_cycle_accumulation_sec_acc_Kar2p_complex)
   130 H2O + 130 ATP + YIL162W_M9_misf2 -> 130 H+ + 130 phosphate + 130 ADP + YIL162W_M9_misfolding_acc  (endoplasmic reticulum)

15623. YIL172C folding into c (YIL172C_folding_c)
   YIL172C_peptide -> YIL172C_folding  (cytoplasm)

15624. YIL172C Misfolding (YIL172C_misfold_c)
   YIL172C_folding -> YIL172C_misfolding  (cytoplasm)

15625. YIL172C Misfolding (YIL172C_degradation_misfolding_c)
   YIL172C_misfolding -> YIL172C_subunit  (cytoplasm)

15626. r_YIL172C_subunit_degradation
   765 H2O + 765 ATP + YIL172C_subunit -> 765 H+ + 765 phosphate + 50 L-glutamate + 11 L-methionine + 29 L-alanine + 11 L-glutamine + 765 ADP + 42 L-aspartate + 33 L-glycine + 30 L-arginine + 36 L-asparagine + 50 L-serine + 5 L-cysteine + 14 L-histidine + 34 L-isoleucine + 30 L-proline + 29 L-threonine + 20 L-tryptophan + 27 L-tyrosine + 38 L-leucine + 44 L-lysine + 36 L-phenylalanine + 21 L-valine  (cytoplasm)

15627. YIR027C folding into c (YIR027C_folding_c)
   YIR027C_peptide -> YIR027C_folding  (cytoplasm)

15628. YIR027C Misfolding (YIR027C_misfold_c)
   YIR027C_folding -> YIR027C_misfolding  (cytoplasm)

15629. YIR027C Misfolding (YIR027C_degradation_misfolding_c)
   YIR027C_misfolding -> YIR027C_subunit  (cytoplasm)

15630. r_YIR027C_subunit_degradation
   598 H2O + 598 ATP + YIR027C_subunit -> 598 H+ + 598 phosphate + 30 L-glutamate + 11 L-methionine + 29 L-alanine + 14 L-glutamine + 598 ADP + 21 L-aspartate + 38 L-glycine + 15 L-arginine + 19 L-asparagine + 33 L-serine + 11 L-cysteine + 15 L-histidine + 30 L-isoleucine + 29 L-proline + 33 L-threonine + 6 L-tryptophan + 10 L-tyrosine + 41 L-leucine + 23 L-lysine + 16 L-phenylalanine + 37 L-valine  (cytoplasm)

15631. YIR028W_Post_translation_PSTA_sec_RAC_complex
   YIR028W_peptide -> YIR028W_translocate_1  (cytoplasm)

15632. YIR028W_Post_translation_PSTA_sec_Ssa1_Ydj1_Snl1_complex
   H2O + ATP + YIR028W_translocate_1 -> H+ + phosphate + ADP + YIR028W_translocate_2  (cytoplasm)

15633. YIR028W_Post_translation_PSTA_sec_SEC61SEC63C_complex
   YIR028W_translocate_2 -> YIR028W_translocate_3  (cytoplasm)

15634. YIR029W folding into c (YIR029W_folding_c)
   YIR029W_peptide -> YIR029W_folding  (cytoplasm)

15635. YIR029W Misfolding (YIR029W_misfold_c)
   YIR029W_folding -> YIR029W_misfolding  (cytoplasm)

15636. YIR029W Misfolding (YIR029W_degradation_misfolding_c)
   YIR029W_misfolding -> YIR029W_subunit  (cytoplasm)

15637. r_YIR029W_subunit_degradation
   445 H2O + 445 ATP + YIR029W_subunit -> 445 H+ + 445 phosphate + 29 L-glutamate + 6 L-methionine + 19 L-alanine + 7 L-glutamine + 445 ADP + 21 L-aspartate + 33 L-glycine + 20 L-arginine + 11 L-asparagine + 23 L-serine + 3 L-cysteine + 13 L-histidine + 28 L-isoleucine + 13 L-proline + 15 L-threonine + 9 L-tryptophan + 9 L-tyrosine + 18 L-leucine + 22 L-lysine + 18 L-phenylalanine + 27 L-valine  (cytoplasm)

15638. YIR031C folding into c (YIR031C_folding_c)
   YIR031C_peptide -> YIR031C_folding  (cytoplasm)

15639. YIR031C Misfolding (YIR031C_misfold_c)
   YIR031C_folding -> YIR031C_misfolding  (cytoplasm)

15640. YIR031C Misfolding (YIR031C_degradation_misfolding_c)
   YIR031C_misfolding -> YIR031C_subunit  (cytoplasm)

15641. r_YIR031C_subunit_degradation
   720 H2O + 720 ATP + YIR031C_subunit -> 720 H+ + 720 phosphate + 33 L-glutamate + 19 L-methionine + 40 L-alanine + 17 L-glutamine + 720 ADP + 36 L-aspartate + 27 L-glycine + 27 L-arginine + 30 L-asparagine + 30 L-serine + 6 L-cysteine + 15 L-histidine + 40 L-isoleucine + 31 L-proline + 37 L-threonine + 8 L-tryptophan + 19 L-tyrosine + 52 L-leucine + 34 L-lysine + 22 L-phenylalanine + 32 L-valine  (cytoplasm)

15642. YIR032C folding into c (YIR032C_folding_c)
   YIR032C_peptide -> YIR032C_folding  (cytoplasm)

15643. YIR032C Misfolding (YIR032C_misfold_c)
   YIR032C_folding -> YIR032C_misfolding  (cytoplasm)

15644. YIR032C Misfolding (YIR032C_degradation_misfolding_c)
   YIR032C_misfolding -> YIR032C_subunit  (cytoplasm)

15645. r_YIR032C_subunit_degradation
   253 H2O + 253 ATP + YIR032C_subunit -> 253 H+ + 253 phosphate + 17 L-glutamate + 5 L-methionine + 10 L-alanine + 9 L-glutamine + 253 ADP + 8 L-aspartate + 11 L-glycine + 6 L-arginine + 9 L-asparagine + 15 L-serine + 5 L-cysteine + 6 L-histidine + 12 L-isoleucine + 10 L-proline + 14 L-threonine + 2 L-tryptophan + 5 L-tyrosine + 16 L-leucine + 11 L-lysine + 7 L-phenylalanine + 18 L-valine  (cytoplasm)

15646. YIR034C folding into c (YIR034C_folding_c)
   YIR034C_peptide -> YIR034C_folding  (cytoplasm)

15647. YIR034C Misfolding (YIR034C_misfold_c)
   YIR034C_folding -> YIR034C_misfolding  (cytoplasm)

15648. YIR034C Misfolding (YIR034C_degradation_misfolding_c)
   YIR034C_misfolding -> YIR034C_subunit  (cytoplasm)

15649. r_YIR034C_subunit_degradation
   484 H2O + 484 ATP + YIR034C_subunit -> 484 H+ + 484 phosphate + 18 L-glutamate + 5 L-methionine + 37 L-alanine + 9 L-glutamine + 484 ADP + 22 L-aspartate + 21 L-glycine + 22 L-arginine + 14 L-asparagine + 17 L-serine + 4 L-cysteine + 11 L-histidine + 25 L-isoleucine + 28 L-proline + 25 L-threonine + 5 L-tryptophan + 9 L-tyrosine + 35 L-leucine + 26 L-lysine + 17 L-phenylalanine + 24 L-valine  (cytoplasm)

15650. YIR036C folding into c (YIR036C_folding_c)
   YIR036C_peptide -> YIR036C_folding  (cytoplasm)

15651. YIR036C Misfolding (YIR036C_misfold_c)
   YIR036C_folding -> YIR036C_misfolding  (cytoplasm)

15652. YIR036C Misfolding (YIR036C_degradation_misfolding_c)
   YIR036C_misfolding -> YIR036C_subunit  (cytoplasm)

15653. r_YIR036C_subunit_degradation
   341 H2O + 341 ATP + YIR036C_subunit -> 341 H+ + 341 phosphate + 16 L-glutamate + 7 L-methionine + 20 L-alanine + 13 L-glutamine + 341 ADP + 15 L-aspartate + 21 L-glycine + 13 L-arginine + 8 L-asparagine + 21 L-serine + 4 L-cysteine + 3 L-histidine + 16 L-isoleucine + 12 L-proline + 9 L-threonine + 2 L-tryptophan + 8 L-tyrosine + 27 L-leucine + 16 L-lysine + 8 L-phenylalanine + 25 L-valine  (cytoplasm)

15654. YIR037W_Post_translation_PSTA_sec_RAC_complex
   YIR037W_peptide -> YIR037W_translocate_1  (cytoplasm)

15655. YIR037W_Post_translation_PSTA_sec_Ssa1_Ydj1_Snl1_complex
   H2O + ATP + YIR037W_translocate_1 -> H+ + phosphate + ADP + YIR037W_translocate_2  (cytoplasm)

15656. YIR037W_Post_translation_PSTA_sec_SEC61SEC63C_complex
   YIR037W_translocate_2 -> YIR037W_translocate_3  (cytoplasm)

15657. YIR038C_Post_translation_PSTA_sec_RAC_complex
   YIR038C_peptide -> YIR038C_translocate_1  (cytoplasm)

15658. YIR038C_Post_translation_PSTA_sec_Ssa1_Ydj1_Snl1_complex
   H2O + ATP + YIR038C_translocate_1 -> H+ + phosphate + ADP + YIR038C_translocate_2  (cytoplasm)

15659. YIR038C_Post_translation_PSTA_sec_SEC61SEC63C_complex
   YIR038C_translocate_2 -> YIR038C_translocate_3  (cytoplasm)

15660. YJL005W folding into c (YJL005W_folding_c)
   YJL005W_peptide -> YJL005W_folding  (cytoplasm)

15661. YJL005W Misfolding (YJL005W_misfold_c)
   YJL005W_folding -> YJL005W_misfolding  (cytoplasm)

15662. YJL005W Misfolding (YJL005W_degradation_misfolding_c)
   YJL005W_misfolding -> YJL005W_subunit  (cytoplasm)

15663. r_YJL005W_subunit_degradation
   2633 H2O + 2633 ATP + YJL005W_subunit -> 2633 H+ + 2633 phosphate + 118 L-glutamate + 52 L-methionine + 94 L-alanine + 63 L-glutamine + 2633 ADP + 125 L-aspartate + 82 L-glycine + 102 L-arginine + 155 L-asparagine + 241 L-serine + 20 L-cysteine + 55 L-histidine + 112 L-isoleucine + 87 L-proline + 133 L-threonine + 12 L-tryptophan + 55 L-tyrosine + 211 L-leucine + 135 L-lysine + 74 L-phenylalanine + 101 L-valine  (cytoplasm)

15664. YJL052W folding into c (YJL052W_folding_c)
   YJL052W_peptide -> YJL052W_folding  (cytoplasm)

15665. YJL052W Misfolding (YJL052W_misfold_c)
   YJL052W_folding -> YJL052W_misfolding  (cytoplasm)

15666. YJL052W Misfolding (YJL052W_degradation_misfolding_c)
   YJL052W_misfolding -> YJL052W_subunit  (cytoplasm)

15667. r_YJL052W_subunit_degradation
   431 H2O + 431 ATP + YJL052W_subunit -> 431 H+ + 431 phosphate + 12 L-glutamate + 8 L-methionine + 35 L-alanine + 7 L-glutamine + 431 ADP + 25 L-aspartate + 26 L-glycine + 11 L-arginine + 10 L-asparagine + 23 L-serine + 2 L-cysteine + 8 L-histidine + 23 L-isoleucine + 13 L-proline + 23 L-threonine + 3 L-tryptophan + 12 L-tyrosine + 20 L-leucine + 28 L-lysine + 9 L-phenylalanine + 35 L-valine  (cytoplasm)

15668. YJL060W folding into c (YJL060W_folding_c)
   YJL060W_peptide -> YJL060W_folding  (cytoplasm)

15669. YJL060W Misfolding (YJL060W_misfold_c)
   YJL060W_folding -> YJL060W_misfolding  (cytoplasm)

15670. YJL060W Misfolding (YJL060W_degradation_misfolding_c)
   YJL060W_misfolding -> YJL060W_subunit  (cytoplasm)

15671. r_YJL060W_subunit_degradation
   577 H2O + 577 ATP + YJL060W_subunit -> 577 H+ + 577 phosphate + 35 L-glutamate + 6 L-methionine + 34 L-alanine + 13 L-glutamine + 577 ADP + 16 L-aspartate + 23 L-glycine + 16 L-arginine + 29 L-asparagine + 26 L-serine + 6 L-cysteine + 6 L-histidine + 35 L-isoleucine + 24 L-proline + 29 L-threonine + 5 L-tryptophan + 19 L-tyrosine + 40 L-leucine + 32 L-lysine + 25 L-phenylalanine + 26 L-valine  (cytoplasm)

15672. YJL062W signal peptide recognition (YJL062W_co_translation_TC_sec_SRPC_complex)
   YJL062W_peptide -> YJL062W_translocate_1  (cytoplasm)

15673. YJL062W signal peptide recognition (YJL062W_co_translation_TC_sec_SRC_complex)
   YJL062W_translocate_1 -> YJL062W_translocate_2  (cytoplasm)

15674. Biding of YJL062W-SRPC-SRC to the translocator SEC61C SRCPC and SRC dissociation (YJL062W_co_translation_TC_sec_SEC61C_complex)
   2 H2O + 2 GTP + YJL062W_translocate_2 -> H+ + 2 phosphate + 2 GDP + YJL062W_translocate_3  (cytoplasm)

15675. Biding of YJL062W-SRPC-SRC to the translocator SEC61C alternative SRCPC and SRC dissociation (YJL062W_co_translation_TC_sec_SSH1C_complex)
   2 H2O + 2 GTP + YJL062W_translocate_2 -> H+ + 2 phosphate + 2 GDP + YJL062W_translocate_3  (cytoplasm)